Glyoxylate and dicarboxylate metabolism in [Clostridium] sp. 2789STDY5834874 & sp. 2789STDY5608885 (metagenomic species pangenome msp_0473c)
Subsystem of Gut microbiome atlas model msp_0473c, a genome-scale metabolic model of [Clostridium] sp. 2789STDY5834874 & sp. 2789STDY5608885 (metagenomic species pangenome msp_0473c). It holds 8 reactions.
The model file names no subsystems; reactions are grouped by the subsystem or pathway that their identifiers have in BiGG, VMH, KEGG or MetaCyc, so a group may be only a fragment of its pathway.

1. Formate:NAD+ oxidoreductase, EC 1.2.1.2
   NAD + Formate => NADH + CO2  (cytosol)

2. glycine synthase, EC 2.1.2.10
   NAD + Glycine + Tetrahydrofolate <=> NADH + CO2 + NH3 + 5-10-Methylenetetrahydrofolate  (cytosol)

3. 2-Phosphoglycolate phosphohydrolase, EC 3.1.3.18
   H2O + 2-Phosphoglycolate => Phosphate + H+ + Glycolate  (cytosol)

4. (S)-2-Hydroxy-acid:oxygen 2-oxidoreductase, EC 1.1.3.15
   O2 + Glycolate => H2O2 + Glyoxalate  (cytosol)

5. Glycolate:NAD+ oxidoreductase, EC 1.1.1.26, 1.1.1.29
   NADH + Glyoxalate + H+ => NAD + Glycolate  (cytosol)

6. Glycol:NAD+ oxidoreductase, EC 1.1.1.77
   NAD + 1,2-Ethanediol <=> NADH + H+ + Glycolaldehyde  (cytosol)

7. glycolaldehyde:NAD+ oxidoreductase, EC 1.2.1.21
   H2O + NAD + Glycolaldehyde => NADH + 2 H+ + Glycolate  (cytosol)

8. L-Glutamate:ferredoxin oxidoreductase (transaminating), EC 1.4.7.1
   2-Oxoglutarate + L-Glutamine + 2 H+ + 2 Reducedferredoxin => 2 L-Glutamate + 2 Oxidizedferredoxin  (cytosol)